Genome-scale model of Yarrowia lipolytica W29 (yhong075-sketch/iyali26_gem): Nitrogen metabolism
Organism: Yarrowia lipolytica
4 reactions and 1 gene.

1. bicarbonate formation, EC 4.2.1.1
   H2O + CO2 <=> H+_p+1 + bicarbonate  (mitochondria)

2. bicarbonate formation, EC 4.2.1.1
   H2O + CO2 <=> H+_p+1 + bicarbonate  (cytoplasm)
   Genes: YALI1_F28274g

3. carbonate hydro-lyase (carbon-dioxide-forming); carbonic acid hydro-lyase, EC 4.2.1.1
   H+_p+1 + bicarbonate <=> H2O + CO2  (cytoplasm)
   Genes: YALI1_F28274g
   Rhea 10748, 10749; KEGG R00132, R10092; MetaNetX MNXR100482

4. bicarbonate formation, EC 4.2.1.1
   H2O + CO2 => H+_p+1 + bicarbonate  (extracellular) Closed in the default model.